Pathway: Biosynthesis of cofactors - Paenibacillus sp. FSL H7-0357 (part 2 of 2)
KEGG pathway paeh01240
Organism: Paenibacillus sp. FSL H7-0357 (Prokaryotes > Bacteria > Bacilli > Paenibacillus)
Derived from the reference map by orthology, which does not show that the pathway is active here.

[Thiamine biosynthesis, prokaryotes, AIR (+ DXP/tyrosine) => TMP/TPP (module M00127, partly present)]
(1) Sulfur-carrier protein => Adenylyl-[sulfur-carrier protein]. Reaction R07459. No gene is listed for this step.
(2) Adenylyl-[sulfur-carrier protein] => Thiocarboxy-[sulfur-carrier protein]. [Enzyme]-S-sulfanylcysteine + Adenylyl-[sulfur-carrier protein] + Reduced acceptor <=> AMP + Thiocarboxy-[sulfur-carrier protein] + [Enzyme]-cysteine + Acceptor (R07461, EC 2.8.1.4). Catalysed by tRNA uracil 4-sulfurtransferase: H70357_26760.
(3) New starting compound: L-Tyrosine => Iminoglycine. L-Tyrosine + S-Adenosyl-L-methionine + Reduced acceptor <=> Iminoglycine + 4-Cresol + 5'-Deoxyadenosine + L-Methionine + Acceptor (R10246, EC 4.1.99.19). Catalysed by 2-iminoacetate synthase: H70357_16380.
(4) 1-Deoxy-D-xylulose 5-phosphate + Iminoglycine + Thiocarboxy-[sulfur-carrier protein] => 2-[(2R,5Z)-2-Carboxy-4-methylthiazol-5(2H)-ylidene]ethyl phosphate. 1-Deoxy-D-xylulose 5-phosphate + Iminoglycine + Thiocarboxy-[sulfur-carrier protein] <=> 2-[(2R,5Z)-2-Carboxy-4-methylthiazol-5(2H)-ylidene]ethyl phosphate + Sulfur-carrier protein + 2 H2O (R10247, EC 2.8.1.10). Catalysed by thiazole synthase: H70357_11265.
(5) 2-[(2R,5Z)-2-Carboxy-4-methylthiazol-5(2H)-ylidene]ethyl phosphate <=> 2-(2-Carboxy-4-methylthiazol-5-yl)ethyl phosphate (R09977, EC 5.3.99.10). Catalysed by thiazole tautomerase (transcriptional regulator TenI): H70357_11255.
(6) New starting compound: Aminoimidazole ribotide => 4-Amino-2-methyl-5-(phosphooxymethyl)pyrimidine. Aminoimidazole ribotide + S-Adenosyl-L-methionine <=> 4-Amino-2-methyl-5-(phosphooxymethyl)pyrimidine + 5'-Deoxyadenosine + L-Methionine + Formate + CO (R03472, EC 4.1.99.17). Catalysed by phosphomethylpyrimidine synthase: H70357_31005.
(7) 4-Amino-2-methyl-5-(phosphooxymethyl)pyrimidine => 4-Amino-5-hydroxymethyl-2-methylpyrimidine diphosphate. ATP + 4-Amino-2-methyl-5-(phosphooxymethyl)pyrimidine <=> ADP + 4-Amino-5-hydroxymethyl-2-methylpyrimidine diphosphate (R04509, EC 2.7.4.7). Catalysed by hydroxymethylpyrimidine/phosphomethylpyrimidine kinase: H70357_15535.
(8) 4-Amino-5-hydroxymethyl-2-methylpyrimidine diphosphate + 2-(2-Carboxy-4-methylthiazol-5-yl)ethyl phosphate => Thiamin monophosphate. 4-Amino-5-hydroxymethyl-2-methylpyrimidine diphosphate + 2-(2-Carboxy-4-methylthiazol-5-yl)ethyl phosphate <=> Thiamin monophosphate + Diphosphate + CO2 (R10712, EC 2.5.1.3). Catalysed by thiamine-phosphate pyrophosphorylase: thiE (H70357_15530).
(9) Thiamin monophosphate => Thiamin diphosphate. Reaction R00617. No gene is listed for this step.

[De novo pyrimidine biosynthesis, glutamine (+ PRPP) => UMP (module M00051, partly present)]
(1) L-Glutamine => Carbamoyl phosphate. 2 ATP + L-Glutamine + HCO3- + H2O <=> 2 ADP + Orthophosphate + L-Glutamate + Carbamoyl phosphate (R00575, EC 6.3.5.5). Catalysed by carbamoyl-phosphate synthase large subunit: H70357_26445.
(2) Carbamoyl phosphate => N-Carbamoyl-L-aspartate. Carbamoyl phosphate + L-Aspartate <=> Orthophosphate + N-Carbamoyl-L-aspartate (R01397, EC 2.1.3.2). Catalysed by aspartate carbamoyltransferase catalytic subunit: H70357_26460.
(3) N-Carbamoyl-L-aspartate => (S)-Dihydroorotate. (S)-Dihydroorotate + H2O <=> N-Carbamoyl-L-aspartate (R01993, EC 3.5.2.3). Catalysed by dihydroorotase: H70357_26455, H70357_30700.
(4) (S)-Dihydroorotate => Orotate. (S)-Dihydroorotate + Quinone <=> Orotate + Hydroquinone (R01868, EC 1.3.5.2). Catalysed by dihydroorotate dehydrogenase: H70357_12970. Alternatively: (S)-Dihydroorotate + NAD+ <=> Orotate + H+ + NADH (R01869, EC 1.3.1.14). Catalysed by dihydroorotate dehydrogenase electron transfer subunit: H70357_19935; dihydroorotate dehydrogenase (NAD+) catalytic subunit: H70357_19930.
(5) Orotate + 5-Phospho-alpha-D-ribose 1-diphosphate => Orotidine 5'-phosphate. Orotidine 5'-phosphate + Diphosphate <=> Orotate + 5-Phospho-alpha-D-ribose 1-diphosphate (R01870, EC 2.4.2.10). Catalysed by orotate phosphoribosyltransferase: H70357_26435.
(6) Orotidine 5'-phosphate => UMP. Orotidine 5'-phosphate <=> UMP + CO2 (R00965, EC 4.1.1.23). Catalysed by orotidine-5'-phosphate decarboxylase: H70357_26440.

[Cobalamin biosynthesis, aerobic, uroporphyrinogen III => precorrin 2 => cobyrinate a,c-diamide (module M00925, partly present)]
(1) Uroporphyrinogen III => Precorrin 2. Reaction R03194 (H70357_17145, H70357_27905), as in step 1 of module M00924.
(2) Precorrin 2 => Precorrin 3A. S-Adenosyl-L-methionine + Precorrin 2 <=> S-Adenosyl-L-homocysteine + Precorrin 3A + H+ (R03948, EC 2.1.1.130). Catalysed by precorrin-2/cobalt-factor-2 C20-methyltransferase: H70357_09905.
(3) Precorrin 3A => Precorrin 3B. Reaction R05217. No gene is listed for this step.
(4) Precorrin 3B => Precorrin 4. Reaction R05180. No gene is listed for this step.
(5) Precorrin 4 => Precorrin 5. S-Adenosyl-L-methionine + Precorrin 4 <=> S-Adenosyl-L-homocysteine + Precorrin 5 (R05181, EC 2.1.1.133). Catalysed by precorrin-4/cobalt-precorrin-4 C11-methyltransferase: H70357_09910.
(6) Precorrin 5 => Precorrin 6X. Reaction R05219. No gene is listed for this step.
(7) Precorrin 6X => Precorrin 6Y. Precorrin 6Y + NADP+ <=> Precorrin 6X + NADPH + H+ (R05150, EC 1.3.1.54). Catalysed by precorrin-6A/cobalt-precorrin-6A reductase: H70357_09885.
(8) Precorrin 6Y => Precorrin 8X. 2 S-Adenosyl-L-methionine + Precorrin 6Y <=> 2 S-Adenosyl-L-homocysteine + Precorrin 8X + CO2 (R05149, EC 2.1.1.132). Catalysed by precorrin-6B C5,15-methyltransferase / cobalt-precorrin-6B C5,C15-methyltransferase: H70357_09900.
(9) Precorrin 8X <=> Hydrogenobyrinate (R05177, EC 5.4.99.61). Catalysed by precorrin-8X/cobalt-precorrin-8 methylmutase: H70357_09890.
(10) Hydrogenobyrinate => Hydrogenobyrinate a,c diamide. Hydrogenobyrinate + 2 L-Glutamine + 2 ATP + 2 H2O <=> Hydrogenobyrinate a,c diamide + 2 Orthophosphate + 2 L-Glutamate + 2 ADP (R05224, EC 6.3.5.9). Catalysed by cobyrinic acid a,c-diamide synthase: H70357_09920.
(11) Hydrogenobyrinate a,c diamide => Cob(II)yrinate a,c diamide. Reaction R05227. No gene is listed for this step.

[Pimeloyl-ACP biosynthesis, BioC-BioH pathway, malonyl-ACP => pimeloyl-ACP (module M00572, partly present)]
(1) Malonyl-[acyl-carrier protein] => Malonyl-[acp] methyl ester. Reaction R09543. No gene is listed for this step.
(2) Malonyl-[acp] methyl ester => 3-Ketoglutaryl-[acp] methyl ester. Malonyl-[acp] methyl ester + Malonyl-[acyl-carrier protein] <=> 3-Ketoglutaryl-[acp] methyl ester + CO2 + Acyl-carrier protein (R10115, EC 2.3.1.179). Catalysed by 3-oxoacyl-[acyl-carrier-protein] synthase II: H70357_15670, H70357_16330, H70357_20750.
(3) 3-Ketoglutaryl-[acp] methyl ester => 3-Hydroxyglutaryl-[acp] methyl ester. 3-Ketoglutaryl-[acp] methyl ester + NADPH + H+ <=> 3-Hydroxyglutaryl-[acp] methyl ester + NADP+ (R10116, EC 1.1.1.100). Catalysed by 3-oxoacyl-[acyl-carrier protein] reductase: H70357_14435, H70357_16320, H70357_21180, H70357_23350, H70357_33035, H70357_33815.
(4) 3-Hydroxyglutaryl-[acp] methyl ester => Enoylglutaryl-[acp] methyl ester. 3-Hydroxyglutaryl-[acp] methyl ester <=> Enoylglutaryl-[acp] methyl ester + H2O (R10117, EC 4.2.1.59). Catalysed by 3-hydroxyacyl-[acyl-carrier-protein] dehydratase: H70357_25685, H70357_32810.
(5) Enoylglutaryl-[acp] methyl ester => Glutaryl-[acp] methyl ester. Reaction R10118. No gene is listed for this step.
(6) Glutaryl-[acp] methyl ester => 3-Ketopimeloyl-[acp] methyl ester. Glutaryl-[acp] methyl ester + Malonyl-[acyl-carrier protein] <=> 3-Ketopimeloyl-[acp] methyl ester + CO2 + Acyl-carrier protein (R10119, EC 2.3.1.179). Catalysed by 3-oxoacyl-[acyl-carrier-protein] synthase II: H70357_15670, H70357_16330, H70357_20750.
(7) 3-Ketopimeloyl-[acp] methyl ester => 3-Hydroxypimeloyl-[acp] methyl ester. 3-Ketopimeloyl-[acp] methyl ester + NADPH + H+ <=> 3-Hydroxypimeloyl-[acp] methyl ester + NADP+ (R10120, EC 1.1.1.100). Catalysed by 3-oxoacyl-[acyl-carrier protein] reductase: H70357_14435, H70357_16320, H70357_21180, H70357_23350, H70357_33035, H70357_33815.
(8) 3-Hydroxypimeloyl-[acp] methyl ester => Enoylpimeloyl-[acp] methyl ester. 3-Hydroxypimeloyl-[acp] methyl ester <=> Enoylpimeloyl-[acp] methyl ester + H2O (R10121, EC 4.2.1.59). Catalysed by 3-hydroxyacyl-[acyl-carrier-protein] dehydratase: H70357_25685, H70357_32810.
(9) Enoylpimeloyl-[acp] methyl ester => Pimeloyl-[acyl-carrier protein] methyl ester. Reaction R10122. No gene is listed for this step.
(10) Pimeloyl-[acyl-carrier protein] methyl ester => Pimeloyl-[acyl-carrier protein]. Reaction R09725. No gene is listed for this step.

[NAD biosynthesis, aspartate => quinolinate => NAD (module M00115, partly present)]
(1) L-Aspartate => Iminoaspartate. Reaction R00481 or R07410 or R07407. No gene is listed for this step.
(2) Iminoaspartate => Quinolinate. Quinolinate + 2 H2O + Orthophosphate <=> Iminoaspartate + Glycerone phosphate (R04292, EC 2.5.1.72). Catalysed by quinolinate synthase: H70357_00300.
(3) Quinolinate => Nicotinate D-ribonucleotide. Nicotinate D-ribonucleotide + Diphosphate + CO2 <=> Quinolinate + 5-Phospho-alpha-D-ribose 1-diphosphate (R03348, EC 2.4.2.19). Catalysed by nicotinate-nucleotide pyrophosphorylase (carboxylating): H70357_00310.
(4) Nicotinate D-ribonucleotide => Deamino-NAD+. ATP + Nicotinate D-ribonucleotide <=> Diphosphate + Deamino-NAD+ (R03005, EC 2.7.7.18). Catalysed by nicotinate-nucleotide adenylyltransferase: nadD (H70357_08925).
(5) Deamino-NAD+ => NAD+. ATP + Deamino-NAD+ + Ammonia <=> AMP + Diphosphate + NAD+ (R00189, EC 6.3.1.5). Catalysed by NAD+ synthase: H70357_02995. Alternatively: ATP + Deamino-NAD+ + L-Glutamine + H2O <=> AMP + Diphosphate + NAD+ + L-Glutamate (R00257, EC 6.3.5.1). Catalysed by NAD+ synthase (glutamine-hydrolysing): H70357_25570.

[Menaquinone biosynthesis, futalosine pathway (module M00930, partly present)]
(1) Chorismate => 3-[(1-Carboxyvinyl)oxy]benzoate. Chorismate <=> 3-[(1-Carboxyvinyl)oxy]benzoate + H2O (R10666, EC 4.2.1.151). Catalysed by chorismate dehydratase: H70357_23655.
(2) 3-[(1-Carboxyvinyl)oxy]benzoate => 6-Amino-6-deoxyfutalosine. S-Adenosyl-L-methionine + 3-[(1-Carboxyvinyl)oxy]benzoate + H2O <=> 6-Amino-6-deoxyfutalosine + L-Methionine + HCO3- (R10667, EC 2.5.1.120). Catalysed by aminodeoxyfutalosine synthase: H70357_29085.
(3) 6-Amino-6-deoxyfutalosine => Futalosine. Reaction R10695. No gene is listed for this step.
(4) Futalosine => Dehypoxanthine futalosine. Futalosine + H2O <=> Dehypoxanthine futalosine + Hypoxanthine (R08587, EC 3.2.2.26). Catalysed by futalosine hydrolase: H70357_33555.
(5) Dehypoxanthine futalosine => Cyclic dehypoxanthine futalosine. Dehypoxanthine futalosine + S-Adenosyl-L-methionine <=> Cyclic dehypoxanthine futalosine + 5'-Deoxyadenosine + L-Methionine (R08588, EC 1.21.98.1). Catalysed by cyclic dehypoxanthinyl futalosine synthase: H70357_09965.
(6) Cyclic dehypoxanthine futalosine => 1,4-Dihydroxy-6-naphthoate. Cyclic dehypoxanthine futalosine <=> 1,4-Dihydroxy-6-naphthoate + Glycerone (R08589, EC 4.1.99.29). Catalysed by 5,8-dihydroxy-2-naphthoate synthase: H70357_33560.

[Further reactions]
- 1,4-Dihydroxy-2-naphthoate + all-trans-Polyprenyl diphosphate => Demethylmenaquinol. all-trans-Polyprenyl diphosphate + 1,4-Dihydroxy-2-naphthoate <=> Demethylmenaquinol + Diphosphate + CO2 (R10757, EC 2.5.1.74). Catalysed by 1,4-dihydroxy-2-naphthoate polyprenyltransferase: H70357_33340, H70357_33350.
- Demethylmenaquinol => Menaquinol. Demethylmenaquinol + S-Adenosyl-L-methionine <=> Menaquinol + S-Adenosyl-L-homocysteine (R09736, EC 2.1.1.163). Catalysed by demethylmenaquinone methyltransferase / 2-methoxy-6-polyprenyl-1,4-benzoquinol methylase: H70357_23670.
- 4-Hydroxybenzoate + all-trans-Polyprenyl diphosphate => 4-Hydroxy-3-polyprenylbenzoate. all-trans-Polyprenyl diphosphate + 4-Hydroxybenzoate <=> 4-Hydroxy-3-polyprenylbenzoate + Diphosphate (R05000, EC 2.5.1.39). Catalysed by 4-hydroxybenzoate polyprenyltransferase: H70357_02495, H70357_23665.
- 4-Hydroxy-3-polyprenylbenzoate => 2-Polyprenylphenol. 2-Polyprenylphenol + CO2 <=> 4-Hydroxy-3-polyprenylbenzoate (R04985, EC 4.1.1.98). Catalysed by 4-hydroxy-3-polyprenylbenzoate decarboxylase: H70357_12205; flavin prenyltransferase: H70357_23660.
- 2-Methoxy-6-all-trans-polyprenyl-1,4-benzoquinol => 5-Methoxy-2-methyl-3-(all-trans-polyprenyl)benzene-1,4-diol. S-Adenosyl-L-methionine + 2-Methoxy-6-all-trans-polyprenyl-1,4-benzoquinol <=> S-Adenosyl-L-homocysteine + 5-Methoxy-2-methyl-3-(all-trans-polyprenyl)benzene-1,4-diol (R09737, EC 2.1.1.201). Catalysed by demethylmenaquinone methyltransferase / 2-methoxy-6-polyprenyl-1,4-benzoquinol methylase: H70357_23670.
- L-Formylkynurenine => L-Kynurenine. L-Formylkynurenine + H2O <=> Formate + L-Kynurenine (R01959, EC 3.5.1.9). Catalysed by arylformamidase: H70357_22875.
- D-Fructose 6-phosphate => D-Mannose 6-phosphate. D-Mannose 6-phosphate <=> D-Fructose 6-phosphate (R00772, EC 5.3.1.8). Catalysed by mannose-6-phosphate isomerase: H70357_07130.
- 7,8-Dihydroneopterin => 6-(Hydroxymethyl)-7,8-dihydropterin. 7,8-Dihydroneopterin <=> Glycolaldehyde + 6-(Hydroxymethyl)-7,8-dihydropterin (R03504, EC 4.1.2.25). Catalysed by 7,8-dihydroneopterin aldolase/epimerase/oxygenase: H70357_00360.
- 6-(Hydroxymethyl)-7,8-dihydropterin => Dihydropteroate. 6-(Hydroxymethyl)-7,8-dihydropterin + 4-Aminobenzoate <=> Dihydropteroate + H2O (R03066, EC 2.5.1.15). Catalysed by dihydropteroate synthase: H70357_00355.
- 6-Hydroxymethyl-7,8-dihydropterin diphosphate => Dihydropteroate. 6-Hydroxymethyl-7,8-dihydropterin diphosphate + 4-Aminobenzoate <=> Diphosphate + Dihydropteroate (R03067, EC 2.5.1.15). Catalysed by dihydropteroate synthase: H70357_00355.
- Dihydropteroate => Dihydrofolate. ATP + Dihydropteroate + L-Glutamate <=> ADP + Orthophosphate + Dihydrofolate (R02237, EC 6.3.2.12, 6.3.2.17). Catalysed by dihydrofolate synthase / folylpolyglutamate synthase: H70357_27860.
- D-Glucose 1-phosphate => UDP-glucose. UTP + D-Glucose 1-phosphate <=> Diphosphate + UDP-glucose (R00289, EC 2.7.7.9). Catalysed by UTP--glucose-1-phosphate uridylyltransferase: H70357_02910, H70357_05325, H70357_05420, H70357_32370.
- UDP-glucose => UDP-glucuronate. UDP-glucose + H2O + 2 NAD+ <=> UDP-glucuronate + 2 NADH + 2 H+ (R00286, EC 1.1.1.22). Catalysed by UDPglucose 6-dehydrogenase: H70357_05380, H70357_05505, H70357_28010.
- 2-Oxo-3-hydroxy-4-phosphobutanoate <=> O-Phospho-4-hydroxy-L-threonine. O-Phospho-4-hydroxy-L-threonine + 2-Oxoglutarate <=> 2-Oxo-3-hydroxy-4-phosphobutanoate + L-Glutamate (R05085, EC 2.6.1.52). Catalysed by phosphoserine aminotransferase: H70357_10060.
- Thiamin monophosphate => Thiamine. Thiamin monophosphate + H2O <=> Thiamine + Orthophosphate (R02135, EC 3.1.3.1). Catalysed by alkaline phosphatase: H70357_32255.
- Thiamine => Thiamin diphosphate. ATP + Thiamine <=> AMP + Thiamin diphosphate (R00619, EC 2.7.6.2). Catalysed by thiamine pyrophosphokinase: H70357_20165.
- (2R)-O-Phospho-3-sulfolactate => (2R)-3-Sulfolactate. (2R)-O-Phospho-3-sulfolactate + H2O <=> (2R)-3-Sulfolactate + Orthophosphate (R05789, EC 3.1.3.71). Catalysed by 2-phosphosulfolactate phosphatase: H70357_26330.
- 3-Aminopropanal => beta-Alanine. 3-Aminopropanal + NAD+ + H2O <=> beta-Alanine + NADH + H+ (R00904, EC 1.2.1.3). Catalysed by aldehyde dehydrogenase (NAD+): H70357_33630.
- D-Ribose 5-phosphate + D-Glyceraldehyde 3-phosphate + L-Glutamine => Pyridoxal phosphate. D-Ribose 5-phosphate + D-Glyceraldehyde 3-phosphate + L-Glutamine <=> Pyridoxal phosphate + L-Glutamate + 3 H2O + Orthophosphate (R10089, EC 4.3.3.6). Catalysed by pyridoxal 5'-phosphate synthase pdxS subunit: H70357_00415; pyridoxal 5'-phosphate synthase pdxT subunit: H70357_00420.
- 7,8-Dihydroneopterin 3'-triphosphate => 7,8-Dihydroneopterin. 7,8-Dihydroneopterin 3'-triphosphate + 3 H2O <=> 7,8-Dihydroneopterin + 3 Orthophosphate (R04620, EC 3.1.3.1). Catalysed by alkaline phosphatase: H70357_32255.
- 4-Amino-4-deoxychorismate => 4-Aminobenzoate. 4-Amino-4-deoxychorismate <=> 4-Aminobenzoate + Pyruvate (R05553, EC 4.1.3.38). Catalysed by 4-amino-4-deoxychorismate lyase: H70357_00350.
- Phylloquinone => Phylloquinol. Phylloquinone + NADH + H+ <=> Phylloquinol + NAD+ (R03816, EC 1.6.5.2). Catalysed by NAD(P)H dehydrogenase (quinone): H70357_34165; NAD(P)H dehydrogenase (quinone): H70357_16865, H70357_34155.
- Heme => Heme O. Heme + H2O + trans,trans-Farnesyl diphosphate <=> Heme O + Diphosphate (R07411, EC 2.5.1.141). Catalysed by heme o synthase: H70357_29185.
- Heme O => Heme A. Heme O + H2O + 2 Acceptor <=> Heme A + 2 Reduced acceptor (R07412, EC 1.17.99.9). Catalysed by heme a synthase: H70357_29130.
- GTP => 7,8-Dihydroneopterin 3'-triphosphate. GTP + H2O <=> 7,8-Dihydroneopterin 3'-triphosphate + Formate (R00424, EC 3.5.4.16). Catalysed by GTP cyclohydrolase IA: H70357_03045.
- 7,8-Dihydroneopterin 3'-triphosphate => 6-Pyruvoyltetrahydropterin. 7,8-Dihydroneopterin 3'-triphosphate <=> 6-Pyruvoyltetrahydropterin + Triphosphate (R04286, EC 4.2.3.12). Catalysed by 6-pyruvoyltetrahydropterin/6-carboxytetrahydropterin synthase: H70357_19545.
- 4-Methyl-5-(2-phosphooxyethyl)thiazole + 4-Amino-5-hydroxymethyl-2-methylpyrimidine diphosphate => Thiamin monophosphate. 4-Amino-5-hydroxymethyl-2-methylpyrimidine diphosphate + 4-Methyl-5-(2-phosphooxyethyl)thiazole <=> Diphosphate + Thiamin monophosphate (R03223, EC 2.5.1.3). Catalysed by thiamine-phosphate pyrophosphorylase: thiE.
- Menaquinone => Menaquinol. Menaquinone + H+ + NADH <=> Menaquinol + NAD+ (R02964, EC 1.6.5.2). Catalysed by NAD(P)H dehydrogenase (quinone): H70357_34165; NAD(P)H dehydrogenase (quinone): H70357_16865, H70357_34155.
- NAD+ => NADP+. ATP + NAD+ <=> ADP + NADP+ (R00104, EC 2.7.1.23). Catalysed by NAD+ kinase: ppnK (H70357_29250).
- Tetrahydrofolate <=> THF-L-glutamate. ATP + Tetrahydrofolate + L-Glutamate <=> ADP + Orthophosphate + THF-L-glutamate (R00942, EC 6.3.2.17). Catalysed by dihydrofolate synthase / folylpolyglutamate synthase: H70357_27860.
- 4-Amino-5-hydroxymethyl-2-methylpyrimidine => 4-Amino-2-methyl-5-(phosphooxymethyl)pyrimidine. ATP + 4-Amino-5-hydroxymethyl-2-methylpyrimidine <=> ADP + 4-Amino-2-methyl-5-(phosphooxymethyl)pyrimidine (R03471, EC 2.7.1.49). Catalysed by hydroxymethylpyrimidine/phosphomethylpyrimidine kinase: H70357_15535.
- 5-(2-Hydroxyethyl)-4-methylthiazole => 4-Methyl-5-(2-phosphooxyethyl)thiazole. ATP + 5-(2-Hydroxyethyl)-4-methylthiazole <=> ADP + 4-Methyl-5-(2-phosphooxyethyl)thiazole (R04448, EC 2.7.1.50). Catalysed by hydroxyethylthiazole kinase: H70357_15540.
- Enzyme N6-(dihydrolipoyl)lysine <=> Enzyme N6-(lipoyl)lysine. Enzyme N6-(dihydrolipoyl)lysine + NAD+ <=> Enzyme N6-(lipoyl)lysine + NADH + H+ (R07618, EC 1.8.1.4). Catalysed by dihydrolipoyl dehydrogenase: H70357_20135, H70357_24425.
- Pyridoxal <=> Pyridoxal phosphate. ATP + Pyridoxal <=> ADP + Pyridoxal phosphate (R00174, EC 2.7.1.35). Catalysed by pyridoxine kinase: H70357_13925.
- L-Methionine => S-Adenosyl-L-methionine. Orthophosphate + Diphosphate + S-Adenosyl-L-methionine <=> ATP + L-Methionine + H2O (R00177, EC 2.5.1.6). Catalysed by S-adenosylmethionine synthetase: H70357_32755.
- Nicotinate => Nicotinate D-ribonucleotide. Nicotinate D-ribonucleotide + Diphosphate + ADP + Orthophosphate <=> Nicotinate + 5-Phospho-alpha-D-ribose 1-diphosphate + ATP + H2O + H+ (R01724, EC 6.3.4.21). Catalysed by nicotinate phosphoribosyltransferase: H70357_20720.
- Cob(I)alamin => Cobamide coenzyme. ATP + Cob(I)alamin <=> Triphosphate + Cobamide coenzyme (R01492, EC 2.5.1.17). Catalysed by cob(I)alamin adenosyltransferase: H70357_09815.
- Pyridoxine <=> Pyridoxine phosphate. ATP + Pyridoxine <=> ADP + Pyridoxine phosphate (R01909, EC 2.7.1.35). Catalysed by pyridoxine kinase: H70357_13925.
- L-Cysteine => [Enzyme]-S-sulfanylcysteine. [Enzyme]-cysteine + L-Cysteine <=> [Enzyme]-S-sulfanylcysteine + L-Alanine (R07460, EC 2.8.1.7). Catalysed by cysteine desulfurase: H70357_07765, H70357_26765, H70357_27280.
- Octanoic acid => [Lipoyl-carrier protein E2]-N6-octanoyl-L-lysine. ATP + Octanoic acid + Lipoyl-carrier protein E2 <=> [Lipoyl-carrier protein E2]-N6-octanoyl-L-lysine + AMP + Diphosphate (R12429, EC 6.3.1.20). Catalysed by lipoate---protein ligase: H70357_06885.
- THF-polyglutamate <=> THF-polyglutamate. ATP + THF-polyglutamate(n) + L-Glutamate <=> ADP + Orthophosphate + THF-polyglutamate(n+1) (R04241, EC 6.3.2.17). Catalysed by dihydrofolate synthase / folylpolyglutamate synthase: H70357_27860.

[Other genes on the map]
- H70357_00365: 2-amino-4-hydroxy-6-hydroxymethyldihydropteridine pyrophosphokinase [K00950; EC 2.7.6.3]

[Modules complete in this genome]
- Riboflavin biosynthesis, plants and bacteria, GTP => riboflavin/FMN/FAD (M00125)
- Adenine ribonucleotide biosynthesis, IMP => ADP,ATP (M00049)
- Pyrimidine ribonucleotide biosynthesis, UMP => UDP/UTP,CDP/CTP (M00052)
- C1-unit interconversion, prokaryotes (M00140)
- Pantothenate biosynthesis, valine/L-aspartate => pantothenate (M00119)
- Coenzyme A biosynthesis, pantothenate => CoA (M00120)
- Cobalamin biosynthesis, cobyrinate a,c-diamide => cobalamin (M00122)
- Lipoic acid biosynthesis, plants and bacteria, octanoyl-ACP => dihydrolipoyl-E2/H (M00881)
- Molybdenum cofactor biosynthesis, GTP => molybdenum cofactor (M00880)
- Heme biosynthesis, bacteria, glutamyl-tRNA => coproporphyrin III => heme (M00926)
- Pyridoxal phosphate biosynthesis, R5P + glyceraldehyde-3P + glutamine => pyridoxal-P (M00916)
